Carnobacterium_maltaromaticum_S39_bc39_testmultiplegenomes (TheMEMOLab/SalmonMicrobialGenomeAtlas_SMGA): Butanoate metabolism
Organism: Carnobacterium maltaromaticum
4 reactions and 7 genes.
The model file names no subsystems; reactions are grouped by the subsystem or pathway that their identifiers have in BiGG, VMH, KEGG or MetaCyc, so a group may be only a fragment of its pathway.

1. Butanoyl CoA acetate CoA transferase, EC 2.8.3.8
   Acetate + Butanoyl-CoA -> Acetyl-CoA + Butyrate (n-C4:0)  (cytosol)
   Genes: Carnobacterium_maltaromaticum_S39_bc39__testmultiplegenomes.RAST.CDS.1304

2. Acetoacetate CoA ligase AMP forming, EC 6.2.1.16
   ATP + CoA + Acetoacetate -> H+ + Diphosphate + AMP + Acetoacetyl-CoA  (cytosol)
   Genes: Carnobacterium_maltaromaticum_S39_bc39__testmultiplegenomes.RAST.CDS.431 or Carnobacterium_maltaromaticum_S39_bc39__testmultiplegenomes.RAST.CDS.430

3. R03544, EC 1.1.1.-
   H+ + NADH + Butanal -> NAD+ + Butanol  (cytosol)
   Genes: Carnobacterium_maltaromaticum_S39_bc39__testmultiplegenomes.RAST.CDS.1602 or Carnobacterium_maltaromaticum_S39_bc39__testmultiplegenomes.RAST.CDS.1601

4. S 2 Hydroxy 2 methyl 3 oxobutanoate carboxy lyase, EC 4.1.1.5
   H+ + alac_S -> CO2 + actn_R  (cytosol)
   Genes: Carnobacterium_maltaromaticum_S39_bc39__testmultiplegenomes.RAST.CDS.1766 or Carnobacterium_maltaromaticum_S39_bc39__testmultiplegenomes.RAST.CDS.1767